Phenylalanine metabolism in Streptococcus agalactiae MRI Z1 201
Subsystem of AGORA2 Streptococcus agalactiae MRI Z1 201, a genome-scale metabolic model of Streptococcus agalactiae MRI Z1 201, version 2.01. It holds 11 reactions and 16 genes.

reaction | equation | compartment | EC | gene rule | PMID
3-deoxy-D-arabino-heptulosonate 7-phosphate synthetase | D-Erythrose 4-phosphate + H2O + Phosphoenolpyruvate → 2-Dehydro-3-deoxy-D-arabino-heptonate 7-phosphate + phosphate | cytosol | 4.1.2.15 | unknown gene and SAG0114_RS0105805 and unknown gene | -
3-dehydroquinate synthase | 2-Dehydro-3-deoxy-D-arabino-heptonate 7-phosphate → 3-Dehydroquinate + phosphate | cytosol | 4.2.3.4 | WP_001195736.1 or SAG0114_RS0107915 | -
3-dehydroquinate dehydratase, irreversible | 3-Dehydroquinate → 3-Dehydroshikimate + H2O | cytosol | 4.2.1.10 | SAG0114_RS0107910 or WP_017647520.1 | -
shikimate dehydrogenase | 3-Dehydroshikimate + H+ + NADPH ⇌ NADP+ + Shikimate | cytosol | 1.1.1.25 | SAG0114_RS0105770 or aroE [WP_001086866.1] | -
shikimate kinase | ATP + Shikimate → ADP + H+ + Shikimate 5-phosphate | cytosol | 2.7.1.71 | 1154838.3.1938_1.peg | -
3-phosphoshikimate 1-carboxyvinyltransferase | Phosphoenolpyruvate + Shikimate 5-phosphate ⇌ 5-O-(1-Carboxyvinyl)-3-phosphoshikimate + phosphate | cytosol | 2.5.1.19 | 1154838.3.1937_6.peg | -
chorismate synthase | 5-O-(1-Carboxyvinyl)-3-phosphoshikimate → chorismate + phosphate | cytosol | 4.2.3.5 | 1154838.3.1555_9.peg | -
chorismate mutase | chorismate → Prephenate | cytosol | 5.4.99.5 | 1154838.3.467_10.peg or 1154838.3.799_10.peg | -
L-arogenate:2-oxoglutarate aminotransferase | L-Arogenate + Oxaloacetate ⇌ L-aspartate + Prephenate | cytosol | 2.6.1.57 | 1154838.3.716_18.peg or 1154838.3.813_21.peg | -
Phenylalanine Transaminase | 2-Oxoglutarate + L-phenylalanine ⇌ L-glutamate + keto-phenylpyruvate | cytosol | 2.6.1.1, 2.6.1.42, 2.6.1.5, 2.6.1.57, 2.6.1.58, 2.6.1.9 | 1154838.3.716_18.peg or 1154838.3.813_21.peg | -
L-Phenylalanine Carboxy-Lyase | H+ + L-phenylalanine → CO2 + 2-phenylethanamine | cytosol | 4.1.1.28, 4.1.1.53 | WP_000019277.1 or SAG0114_RS0101160 | -

Genes: 1154838.3.467_10.peg, 1154838.3.799_10.peg, 1154838.3.1555_9.peg, SAG0114_RS0105805, WP_001195736.1, SAG0114_RS0107915, SAG0114_RS0107910, WP_017647520.1, 1154838.3.716_18.peg, 1154838.3.813_21.peg, WP_000019277.1, SAG0114_RS0101160, 1154838.3.1937_6.peg, SAG0114_RS0105770, aroE, 1154838.3.1938_1.peg